One subsystem of Gut microbiome atlas model msp_0760, a genome-scale metabolic model of Clostridium sp. 29 15 & CAG:265 (metagenomic species pangenome msp_0760): 4 reactions.
The model file names no subsystems; reactions are grouped by the subsystem or pathway that their identifiers have in BiGG, VMH, KEGG or MetaCyc, so a group may be only a fragment of its pathway.

1. ATP:D-fructose-6-phosphate 1-phosphotransferase, EC 2.7.1.11
   ATP + D-fructose-6-phosphate → ADP + D-fructose-1,6-bisphosphate  (cytosol)

2. D-Fructose-1,6-bisphosphate D-glyceraldehyde-3-phosphate-lyase, EC 4.1.2.13
   D-fructose-1,6-bisphosphate ⇌ Glycerone-phosphate + Glyceraldehyde3-phosphate  (cytosol)

3. carbon-monoxide,water:ferredoxin oxidoreductase, EC 1.2.7.4
   H2O + CO + Oxidizedferredoxin ⇌ CO2 + 3 H+ + Reducedferredoxin  (cytosol)

4. rxn07849, EC 1.2.99.5
   H2O + Formylmethanofuran ⇌ Formate + Methanofuran  (cytosol)

Subsystem: Methane metabolism